AGORA2 Cutibacterium acnes HL037PA1: Glutathione metabolism
Organism: Cutibacterium acnes HL037PA1
5 reactions and 9 genes.

1. Alanyl Aminopeptidase (Cys-Gly), EC 3.4.11.1, 3.4.11.2, 3.4.11.23, 3.4.13.-, 3.4.13.18
   L-cysteinylglycine + H2O => L-cysteine + Glycine  (cytosol)
   Genes: (HMPREF9620_RS03515 or HMPREF9620_RS10850) or HMPREF9620_RS03360 or (HMPREF9620_RS05710 or HMPREF9620_RS05715) or (HMPREF9620_RS05715 or HMPREF9620_RS05710) or WP_002517848.1

2. Gamma-Glutamylcysteine Synthetase, EC 6.3.2.2
   ATP + L-cysteine + L-glutamate => ADP + gamma-L-Glutamyl-L-cysteine + H+ + phosphate  (cytosol)

3. Glutathione Synthetase, EC 6.3.2.3
   ATP + gamma-L-Glutamyl-L-cysteine + Glycine => ADP + Reduced glutathione + H+ + phosphate  (cytosol)

4. Gamma-glutamyltransferase, EC 2.3.2.2
   L-cysteinylglycine + L-glutamate => Reduced glutathione + H2O  (cytosol)

5. trypanothione:hydroperoxide oxidoreductase
   N1,N8-Bis(glutathionyl)spermidine + Hydroperoxide <=> H2O + ROH + Trypanothione disulfide  (cytosol)
   Genes: WP_002514430.1 or WP_002524846.1 or WP_002515818.1